A KEGG organism pathway
Organism: Burkholderia thailandensis 2003015869 (Prokaryotes > Bacteria > Betaproteobacteria > Burkholderia)
The steps and any description are KEGG's general ones. This genome's genes are matched to them by orthology.

[Reaction sequence 1 (genes listed for only part of it)]
1. GTP => Formamidopyrimidine nucleoside triphosphate. GTP + H2O <=> Formamidopyrimidine nucleoside triphosphate (R00428, EC 3.5.4.16). Catalysed by GTP cyclohydrolase IA: DR62_4929; GTP cyclohydrolase IB: DR62_5533.
2. Formamidopyrimidine nucleoside triphosphate => 2,5-Diaminopyrimidine nucleoside triphosphate. Formamidopyrimidine nucleoside triphosphate + H2O <=> 2,5-Diaminopyrimidine nucleoside triphosphate + Formate (R05046, EC 3.5.4.16). Catalysed by GTP cyclohydrolase IA: DR62_4929; GTP cyclohydrolase IB: DR62_5533.
3. 2,5-Diaminopyrimidine nucleoside triphosphate <=> 2,5-Diamino-6-(5'-triphosphoryl-3',4'-trihydroxy-2'-oxopentyl)-amino-4-oxopyrimidine (R05048, EC 3.5.4.16). Catalysed by GTP cyclohydrolase IA: DR62_4929; GTP cyclohydrolase IB: DR62_5533.
4. 2,5-Diamino-6-(5'-triphosphoryl-3',4'-trihydroxy-2'-oxopentyl)-amino-4-oxopyrimidine => 7,8-Dihydroneopterin 3'-triphosphate. 7,8-Dihydroneopterin 3'-triphosphate + H2O <=> 2,5-Diamino-6-(5'-triphosphoryl-3',4'-trihydroxy-2'-oxopentyl)-amino-4-oxopyrimidine (R04639, EC 3.5.4.16). Catalysed by GTP cyclohydrolase IA: DR62_4929; GTP cyclohydrolase IB: DR62_5533.
5. 7,8-Dihydroneopterin 3'-triphosphate => Dihydroneopterin phosphate. 7,8-Dihydroneopterin 3'-triphosphate + H2O <=> Dihydroneopterin phosphate + Diphosphate (R04638, EC 3.6.1.67). Catalysed by dihydroneopterin triphosphate diphosphatase: DR62_1761.
6. Dihydroneopterin phosphate => 7,8-Dihydroneopterin. Reaction R04621. No gene is listed for this step.
  Alternative to steps 5-6: 7,8-Dihydroneopterin 3'-triphosphate => 7,8-Dihydroneopterin. 7,8-Dihydroneopterin 3'-triphosphate + 3 H2O <=> 7,8-Dihydroneopterin + 3 Orthophosphate (R04620, EC 3.1.3.1). Catalysed by alkaline phosphatase: DR62_1526.
7. 7,8-Dihydroneopterin => 6-(Hydroxymethyl)-7,8-dihydropterin. 7,8-Dihydroneopterin <=> Glycolaldehyde + 6-(Hydroxymethyl)-7,8-dihydropterin (R03504, EC 4.1.2.25). Catalysed by 7,8-dihydroneopterin aldolase/epimerase/oxygenase: DR62_1488, DR62_3909.
8. 6-(Hydroxymethyl)-7,8-dihydropterin => 6-Hydroxymethyl-7,8-dihydropterin diphosphate. ATP + 6-(Hydroxymethyl)-7,8-dihydropterin <=> AMP + 6-Hydroxymethyl-7,8-dihydropterin diphosphate (R03503, EC 2.7.6.3). Catalysed by 2-amino-4-hydroxy-6-hydroxymethyldihydropteridine diphosphokinase: DR62_554.
9. From the product of step 7: 6-(Hydroxymethyl)-7,8-dihydropterin => Dihydropteroate. 6-(Hydroxymethyl)-7,8-dihydropterin + 4-Aminobenzoate <=> Dihydropteroate + H2O (R03066, EC 2.5.1.15). Catalysed by dihydropteroate synthase: DR62_2469.
10. From the product of step 8: 6-Hydroxymethyl-7,8-dihydropterin diphosphate => Dihydropteroate. 6-Hydroxymethyl-7,8-dihydropterin diphosphate + 4-Aminobenzoate <=> Diphosphate + Dihydropteroate (R03067, EC 2.5.1.15). Catalysed by dihydropteroate synthase: DR62_2469.
11. Dihydropteroate => Dihydrofolate. ATP + Dihydropteroate + L-Glutamate <=> ADP + Orthophosphate + Dihydrofolate (R02237, EC 6.3.2.12, 6.3.2.17). Catalysed by dihydrofolate synthase / folylpolyglutamate synthase: DR62_5639.
12. Dihydrofolate <=> Tetrahydrofolate. Tetrahydrofolate + NAD+ <=> Dihydrofolate + NADH + H+ (R00936, EC 1.5.1.3). Catalysed by dihydrofolate reductase: DR62_177. Alternatively: Tetrahydrofolate + NADP+ <=> Dihydrofolate + NADPH + H+ (R00939, EC 1.5.1.3). Catalysed by dihydrofolate reductase: DR62_177.

[Reaction sequence 2]
1. GTP => Formamidopyrimidine nucleoside triphosphate. Reaction R00428 (DR62_4929, DR62_5533), as in step 1 of reaction sequence 1.
2. Formamidopyrimidine nucleoside triphosphate => 2,5-Diaminopyrimidine nucleoside triphosphate. Reaction R05046 (DR62_4929, DR62_5533), as in step 2 of reaction sequence 1.
3. 2,5-Diaminopyrimidine nucleoside triphosphate => 2,5-Diamino-6-(5'-triphosphoryl-3',4'-trihydroxy-2'-oxopentyl)-amino-4-oxopyrimidine. Reaction R05048 (DR62_4929, DR62_5533), as in step 3 of reaction sequence 1.
4. 2,5-Diamino-6-(5'-triphosphoryl-3',4'-trihydroxy-2'-oxopentyl)-amino-4-oxopyrimidine => 7,8-Dihydroneopterin 3'-triphosphate. Reaction R04639 (DR62_4929, DR62_5533), as in step 4 of reaction sequence 1.
5. 7,8-Dihydroneopterin 3'-triphosphate => 6-Carboxy-5,6,7,8-tetrahydropterin. 7,8-Dihydroneopterin 3'-triphosphate + H2O <=> 6-Carboxy-5,6,7,8-tetrahydropterin + Acetaldehyde + Triphosphate (R09959, EC 4.1.2.50). Catalysed by 6-pyruvoyltetrahydropterin/6-carboxytetrahydropterin synthase: DR62_1332.
6. 6-Carboxy-5,6,7,8-tetrahydropterin => 7-Carboxy-7-carbaguanine. 6-Carboxy-5,6,7,8-tetrahydropterin <=> 7-Carboxy-7-carbaguanine + Ammonia (R10002, EC 4.3.99.3). Catalysed by 7-carboxy-7-deazaguanine synthase: DR62_1331.
7. 7-Carboxy-7-carbaguanine => 7-Cyano-7-carbaguanine. 2 ATP + Ammonia + 7-Carboxy-7-carbaguanine <=> 2 AMP + 2 Diphosphate + 7-Cyano-7-carbaguanine (R09978, EC 6.3.4.20). Catalysed by 7-cyano-7-deazaguanine synthase: DR62_1330.
8. 7-Cyano-7-carbaguanine => 7-Aminomethyl-7-carbaguanine. 7-Aminomethyl-7-carbaguanine + 2 NADP+ <=> 7-Cyano-7-carbaguanine + 2 NADPH + 2 H+ (R07605, EC 1.7.1.13). Catalysed by 7-cyano-7-deazaguanine reductase: DR62_1748.

[Reaction sequence 3]
1. GTP => (8S)-3',8-Cyclo-7,8-dihydroguanosine 5'-triphosphate. GTP + S-Adenosyl-L-methionine + Reduced acceptor <=> (8S)-3',8-Cyclo-7,8-dihydroguanosine 5'-triphosphate + 5'-Deoxyadenosine + L-Methionine + Acceptor (R09394, EC 4.1.99.22). Catalysed by GTP 3',8-cyclase: DR62_146.
2. (8S)-3',8-Cyclo-7,8-dihydroguanosine 5'-triphosphate => Precursor Z. (8S)-3',8-Cyclo-7,8-dihydroguanosine 5'-triphosphate + H2O <=> Precursor Z + Diphosphate (R11372, EC 4.6.1.17). Catalysed by cyclic pyranopterin monophosphate synthase: moaC (DR62_1848).
3. Precursor Z => Molybdopterin. Precursor Z + 2 Thiocarboxy-[sulfur-carrier protein] <=> Molybdopterin + 2 Sulfur-carrier protein (R09395, EC 2.8.1.12). Catalysed by molybdopterin synthase catalytic subunit: DR62_3034.
4. Molybdopterin => Adenylated molybdopterin. ATP + Molybdopterin <=> Diphosphate + Adenylated molybdopterin (R09726, EC 2.7.7.75). Catalysed by molybdopterin adenylyltransferase: DR62_180.
5. Adenylated molybdopterin => Molybdoenzyme molybdenum cofactor. Adenylated molybdopterin + Molybdate <=> Molybdoenzyme molybdenum cofactor + AMP + H2O (R09735, EC 2.10.1.1). Catalysed by molybdopterin molybdotransferase: DR62_148, DR62_3036.

[Further reactions]
  GTP => 2,5-Diamino-6-(5-phospho-D-ribosylamino)pyrimidin-4(3H)-one. GTP + 4 H2O <=> Formate + 2,5-Diamino-6-(5-phospho-D-ribosylamino)pyrimidin-4(3H)-one + 2 Orthophosphate (R00425, EC 3.5.4.25). Catalysed by GTP cyclohydrolase II: DR62_3484, DR62_3682; 3,4-dihydroxy 2-butanone 4-phosphate synthase / GTP cyclohydrolase II: DR62_330.
  7,8-Dihydroneopterin 3'-triphosphate => 6-Pyruvoyltetrahydropterin. 7,8-Dihydroneopterin 3'-triphosphate <=> 6-Pyruvoyltetrahydropterin + Triphosphate (R04286, EC 4.2.3.12). Catalysed by 6-pyruvoyltetrahydropterin/6-carboxytetrahydropterin synthase: DR62_1332.
  7,8-Dihydroneopterin => 7,8-Dihydroxanthopterin. 7,8-Dihydroneopterin + Oxygen <=> 7,8-Dihydroxanthopterin + Formate + Glycolaldehyde (R11037, EC 1.13.11.81). Catalysed by 7,8-dihydroneopterin aldolase/epimerase/oxygenase: DR62_1488, DR62_3909.
  7,8-Dihydroneopterin <=> 7,8-Dihydromonapterin (R11073, EC 5.1.99.8). Catalysed by 7,8-dihydroneopterin aldolase/epimerase/oxygenase: DR62_1488, DR62_3909.
  Dihydrofolate <=> Folate. Dihydrofolate + NAD+ <=> Folate + NADH + H+ (R02235, EC 1.5.1.3). Catalysed by dihydrofolate reductase: DR62_177.
  Folate => Tetrahydrofolate. Tetrahydrofolate + 2 NAD+ <=> Folate + 2 NADH + 2 H+ (R00937, EC 1.5.1.3). Catalysed by dihydrofolate reductase: DR62_177.
  Tetrahydrofolate <=> THF-L-glutamate. ATP + Tetrahydrofolate + L-Glutamate <=> ADP + Orthophosphate + THF-L-glutamate (R00942, EC 6.3.2.17). Catalysed by dihydrofolate synthase / folylpolyglutamate synthase: DR62_5639.
  Folate => Tetrahydrofolate. Tetrahydrofolate + 2 NADP+ <=> Folate + 2 NADPH + 2 H+ (R00940, EC 1.5.1.3). Catalysed by dihydrofolate reductase: DR62_177.
  Dihydrofolate <=> Folate. Dihydrofolate + NADP+ <=> Folate + NADPH + H+ (R02236, EC 1.5.1.3). Catalysed by dihydrofolate reductase: DR62_177.
  Tetrahydrobiopterin => 4a-Hydroxytetrahydrobiopterin. L-Phenylalanine + Tetrahydrobiopterin + Oxygen <=> L-Tyrosine + 4a-Hydroxytetrahydrobiopterin (R07211, EC 1.14.16.1). Catalysed by phenylalanine-4-hydroxylase: DR62_1180.
  4a-Hydroxytetrahydrobiopterin => Dihydrobiopterin. 4a-Hydroxytetrahydrobiopterin <=> Dihydrobiopterin + H2O (R04734, EC 4.2.1.96). Catalysed by 4a-hydroxytetrahydrobiopterin dehydratase: DR62_1181.
  7,8-Dihydrobiopterin => Tetrahydrobiopterin. Tetrahydrobiopterin + NADP+ <=> 7,8-Dihydrobiopterin + NADPH + H+ (R11765, EC 1.5.1.3). Catalysed by dihydrofolate reductase: DR62_177.
  Molybdoenzyme molybdenum cofactor => Guanylyl molybdenum cofactor. Molybdoenzyme molybdenum cofactor + GTP <=> Guanylyl molybdenum cofactor + Diphosphate (R11581, EC 2.7.7.77). Catalysed by molybdenum cofactor guanylyltransferase: DR62_147.
  Molybdoenzyme molybdenum cofactor => Cytidylyl molybdenum cofactor. Molybdoenzyme molybdenum cofactor + CTP <=> Cytidylyl molybdenum cofactor + Diphosphate (R11582, EC 2.7.7.76). Catalysed by molybdenum cofactor cytidylyltransferase: DR62_3767.
  Chorismate => 4-Amino-4-deoxychorismate. Chorismate + L-Glutamine <=> 4-Amino-4-deoxychorismate + L-Glutamate (R01716, EC 2.6.1.85). Catalysed by para-aminobenzoate synthetase / 4-amino-4-deoxychorismate lyase: DR62_558.
  4-Amino-4-deoxychorismate => 4-Aminobenzoate. 4-Amino-4-deoxychorismate <=> 4-Aminobenzoate + Pyruvate (R05553, EC 4.1.3.38). Catalysed by para-aminobenzoate synthetase / 4-amino-4-deoxychorismate lyase: DR62_558.
  THF-polyglutamate <=> THF-polyglutamate. ATP + THF-polyglutamate(n) + L-Glutamate <=> ADP + Orthophosphate + THF-polyglutamate(n+1) (R04241, EC 6.3.2.17). Catalysed by dihydrofolate synthase / folylpolyglutamate synthase: DR62_5639.

The pathway described above: Folate biosynthesis - Burkholderia thailandensis 2003015869
KEGG pathway btha00790
Class: Metabolism > Metabolism of cofactors and vitamins

[Modules complete in this genome]
  Tetrahydrofolate biosynthesis, GTP => THF (M00126)
  Molybdenum cofactor biosynthesis, GTP => molybdenum cofactor (M00880)
  PreQ1 biosynthesis, GTP => 7-Aminomethyl-7-deazaguanine (M00988)
